One subsystem of Path2Models BMID000000140969, a genome-scale metabolic model of Desulfitobacterium hafniense (strain Y51): 1 reaction and 3 genes.
The model assigns no subsystems; reactions are grouped by the KEGG pathway of their KEGG reaction, so a group may be only a fragment of its pathway. Arrows are two-way because the pipeline did not curate directions.

1. Acetyl-CoA:carbon-dioxide ligase (ADP-forming), EC 6.4.1.2
   H(+) + malonyl-CoA(5-) + ADP + phosphate <-> acetyl-CoA(4-) + ATP + bicarbonate  (intracellular)
   Genes: DSY1315 or DSY1316 or DSY2366

Subsystem: Tetracycline biosynthesis